ecoli-GEM-notannoted (hongzhonglu/AlphaGEM): Intracellular demand
Organism: Escherichia coli str. K-12 substr. MG1655
5 reactions.
The model file names no subsystems; reactions are grouped by the subsystem or pathway that their identifiers have in BiGG, VMH, KEGG or MetaCyc, so a group may be only a fragment of its pathway.

Boundary reactions, cytoplasm, leaves the system: S-Adenosyl-4-methylthio-2-oxobutanoate; Oxamate; 5'-deoxyribose; p-Cresol; (2R,4S)-2-methyl-2,3,3,4-tetrahydroxytetrahydrofuran.